Tryptophan metabolism in Bacteroides vulgatus ERR2230134
Subsystem of AGORA2 Bacteroides vulgatus ERR2230134, a genome-scale metabolic model of Bacteroides vulgatus ERR2230134, version 2.01. It holds 8 reactions and 7 genes.

1. anthranilate synthase, EC 4.1.3.27
   chorismate + L-glutamine -> anthranilate + L-glutamate + H+ + Pyruvate  (cytosol)
   Genes: ERR2230134.contigs.RAST.CDS.3120 and ERR2230134.contigs.RAST.CDS.3119

2. anthranilate phosphoribosyltransferase, EC 2.4.2.18
   anthranilate + 5-Phospho-alpha-D-ribose 1-diphosphate -> Diphosphate + N-(5-Phospho-D-ribosyl)anthranilate  (cytosol)
   Genes: ERR2230134.contigs.RAST.CDS.3118

3. phosphoribosylanthranilate isomerase, EC 5.3.1.24
   N-(5-Phospho-D-ribosyl)anthranilate <-> 1-(2-Carboxyphenylamino)-1-deoxy-D-ribulose 5-phosphate  (cytosol)
   Genes: ERR2230134.contigs.RAST.CDS.3116

4. indole-3-glycerol-phosphate synthase, EC 4.1.1.48
   1-(2-Carboxyphenylamino)-1-deoxy-D-ribulose 5-phosphate + H+ -> C-(3-Indolyl)-glycerol 3-phosphate + CO2 + H2O  (cytosol)
   Genes: ERR2230134.contigs.RAST.CDS.3117

5. tryptophan synthase (indoleglycerol phosphate), EC 4.2.1.20
   C-(3-Indolyl)-glycerol 3-phosphate + L-serine -> Glyceraldehyde 3-phosphate + H2O + L-tryptophan  (cytosol)
   Genes: ERR2230134.contigs.RAST.CDS.3121 and ERR2230134.contigs.RAST.CDS.3115

6. (1S,2R)-1-C-(indol-3-yl)glycerol 3-phosphate, EC 4.2.1.20
   C-(3-Indolyl)-glycerol 3-phosphate <-> Glyceraldehyde 3-phosphate + Indole  (cytosol)
   Genes: ERR2230134.contigs.RAST.CDS.3121 and ERR2230134.contigs.RAST.CDS.3115

7. tryptophan synthase (indole), EC 4.2.1.122, 4.2.1.20
   Indole + L-serine -> H2O + L-tryptophan  (cytosol)
   Genes: ERR2230134.contigs.RAST.CDS.3115 and ERR2230134.contigs.RAST.CDS.3121

8. anthranilate synthase 2, EC 4.1.3.27
   chorismate + Ammonium -> anthranilate + H2O + H+ + Pyruvate  (cytosol)
   Genes: ERR2230134.contigs.RAST.CDS.3119 and ERR2230134.contigs.RAST.CDS.3120

Genes: ERR2230134.contigs.RAST.CDS.3118, ERR2230134.contigs.RAST.CDS.3120, ERR2230134.contigs.RAST.CDS.3119, ERR2230134.contigs.RAST.CDS.3117, ERR2230134.contigs.RAST.CDS.3116, ERR2230134.contigs.RAST.CDS.3121, ERR2230134.contigs.RAST.CDS.3115